Transport [c, g] in Saccharomyces cerevisiae S288C
Subsystem of The Consensus Genome-Scale Metabolic Model of Yeast (uditakankananonononono/weird-11-ai-evolved-biofactories), a genome-scale metabolic model of Saccharomyces cerevisiae S288C. It holds 17 reactions and 5 genes.

1. GDP-mannose antiport (r_1165)
   GDP-alpha-D-mannose [cytoplasm] + GMP [Golgi] → GDP-alpha-D-mannose [Golgi] + GMP [cytoplasm]
   Genes: VRG4
   Evidence: PMID 9395539

2. GDP-alpha-D-mannose transport (r_1803)
   GDP-alpha-D-mannose [cytoplasm] ⇌ GDP-alpha-D-mannose [Golgi]
   Genes: VRG4

3. UDPgalactose transport (r_1271)
   UDP-D-galactose [cytoplasm] → UDP-D-galactose [Golgi]
   Genes: HUT1
   Evidence: PMID 11284009

4. GDP transport (r_1801)
   GDP [Golgi] ⇌ GDP [cytoplasm]

5. H+ diffusion (r_1826)
   H+ [cytoplasm] ⇌ H+ [Golgi]

6. water diffusion (r_2095)
   H2O [cytoplasm] ⇌ H2O [Golgi]

7. ceramide transport (r_4051)
   ceramide backbone [Golgi] → ceramide backbone [cytoplasm]
   Note: pseudo-reaction part of the SLIMEr formalism (PR #112); units in mg/gDWh

8. inositol phosphomannosylinositol phosphoceramide transport (r_4052)
   inositol phosphomannosylinositol phosphoceramide backbone [Golgi] → inositol phosphomannosylinositol phosphoceramide backbone [cytoplasm]
   Note: pseudo-reaction part of the SLIMEr formalism (PR #112); units in mg/gDWh

9. inositol-P-ceramide transport (r_4053)
   inositol-P-ceramide backbone [Golgi] → inositol-P-ceramide backbone [cytoplasm]
   Note: pseudo-reaction part of the SLIMEr formalism (PR #112); units in mg/gDWh

10. mannosylinositol phosphorylceramide transport (r_4054)
   mannosylinositol phosphorylceramide backbone [Golgi] → mannosylinositol phosphorylceramide backbone [cytoplasm]
   Note: pseudo-reaction part of the SLIMEr formalism (PR #112); units in mg/gDWh

11. Calcium-transporting ATPase 2 (EC 3.6.3.8) (Golgi Ca(2+)-ATPase) (r_4238)
   H2O [Golgi] + Ca(2+) [cytoplasm] + ATP [Golgi] → H+ [Golgi] + phosphate [Golgi] + Ca(2+) [Golgi] + ADP [Golgi]
   Genes: PMR1
   Note: added after new annotation (PR #142)

12. Anion/proton exchange transporter GEF1 (CLC protein GEF1) (ClC-A) (ClC-Y1) (Voltage-gated chloride channel) [Cleaved into: GEF1 N-terminal; GEF1 C-terminal] (r_4263)
   chloride [Golgi] ⇌ chloride [cytoplasm]
   Genes: GEF1
   Note: added after new annotation (PR #142)

13. Copper-transporting ATPase (EC 3.6.3.54) (Cu(2+)-ATPase) (r_4334)
   ATP [cytoplasm] + H2O [cytoplasm] + Cu2(+) [cytoplasm] → ADP [cytoplasm] + H+ [cytoplasm] + phosphate [cytoplasm] + Cu2(+) [Golgi]
   Genes: CCC2
   Note: added after new annotation (PR #142)

14. phosphate transport (r_4607)
   phosphate [cytoplasm] ⇌ phosphate [Golgi]
   Note: added after Gapfilling (PR #185); rhea:32823; unknown transporter

15. UDP transport (r_4609)
   UDP [cytoplasm] ⇌ UDP [Golgi]
   Note: added after Gapfilling (PR #185); unknown transporter

16. UMP transport (r_4611)
   UMP [cytoplasm] ⇌ UMP [Golgi]
   Note: added after Gapfilling (PR #185); rhea:27926; unknown transporter

17. UDP-N-acetyl-alpha-D-glucosamine transport (r_4628)
   UDP-N-acetyl-alpha-D-glucosamine [cytoplasm] ⇌ UDP-N-acetyl-alpha-D-glucosamine [Golgi]
   Note: added after Gapfilling (PR #185); seed:rxn09342; unknown transporter